One subsystem of Nostoc-punctiforme (paromita98/RECONSTRUCTION-OF-GENOME-SCALE-METABOLIC-MODEL), a genome-scale metabolic model of Nostoc punctiforme: 3 reactions and 1 gene.

- NAD + Ribitol <-> H+ + NADH + D-Ribulose in the cytosol. Ribitol:NAD+ 2-oxidoreductase (EC 1.1.1.56), no gene assigned. KEGG R01895; MetaNetX MNXR103437.
- ATP + D-Ribulose -> H+ + ADP + D-Ribulose5-phosphate in the cytosol. ATP:D-ribulose 5-phosphotransferase (EC 2.7.1.47), encoded by NC_010628_1_5868636_5867386. KEGG R01526; MetaNetX MNXR103432.
- NAD + Ribitol <-> H+ + NADH + alpha-D-Ribulose in the cytosol. Ribitol:NAD+ 2-oxidoreductase (EC 1.1.1.56), no gene assigned.

Subsystem: ribitol degradation